Organism: Mus musculus
Category: Metabolic
Propagated by homology from PW017782

Summary
A triglyceride (TG, triacylglycerol, TAG, or triacylglyceride) is an ester derived from glycerol and three fatty acids. Triglycerides are the main constituents of body fat in humans and other animals, as well as vegetable fat. They are also present in the blood to enable the bidirectional transference of adipose fat and blood glucose from the liver, and are a major component of human skin oils. (Wikipedia) De novo biosynthesis of triglycerides is also known as the phosphatidic acid pathway, and it is mainly associated with the liver and adipose tissue. All membrane-localized enzymes are coloured dark green in the image. First, dihydroxyacetone phosphate (or glycerone phosphate) from glycolysis is used by the cytosolic enzyme glycerol-3-phosphate dehydrogenase [NAD(+)] to synthesize sn-glycerol 3-phosphate. Second, the mitochondrial outer membrane enzyme glycerol-3-phosphate acyltransferase esterifies an acyl-group to the sn-1 position of sn-glycerol 3-phosphate to form 1-acyl-sn-glycerol 3-phosphate (lysophosphatidic acid or LPA). The next three steps are localized to the endoplasmic reticulum membrane. The enzyme 1-acyl-sn-glycerol-3-phosphate acyltransferase converts LPA into phosphatidic acid (1,2-diacyl-sn-glycerol 3-phosphate) by esterifying an acyl-group to the sn-2 position of the glycerol backbone. Next, magnesium-dependent phosphatidate phosphatase catalyzes the conversion of phosphatidic acid into diacylglycerol. Last, the enzyme diacylglycerol O-acyltransferase synthesizes triacylglycerol from diacylglycerol and a fatty acyl-CoA.

Reactions among these elements
1. Dihydroxyacetone phosphate + NADH => Glycerol 3-phosphate + NAD; enzyme: Glycerol-3-phosphate dehydrogenase [NAD(+)], cytoplasmic (Gpd1)
2. Tetradecanoyl-CoA  + Glycerol 3-phosphate => Coenzyme A + LysoPA(14:0/0:0); enzyme: Glycerol-3-phosphate acyltransferase (Gpam), glycerol-3-phosphate acyltransferase
3. LysoPA(14:0/0:0) + Docosahexaenoyl-CoA => Coenzyme A + PA(14:0/22:6(4Z,7Z,10Z,13Z,16Z,19Z)); enzyme: 1-Acyl-sn-glycerol-3-phosphate acyltransferase (Agpat2)
4. PA(14:0/22:6(4Z,7Z,10Z,13Z,16Z,19Z)) + Water => DG(14:0/22:6(4Z,7Z,10Z,13Z,16Z,19Z)/0:0) + Phosphate; enzyme: Phosphatidate phosphatase (Lpin1)
5. DG(14:0/22:6(4Z,7Z,10Z,13Z,16Z,19Z)/0:0) + Gondoyl-CoA => TG(14:0/22:6(4Z,7Z,10Z,13Z,16Z,19Z)/20:1(11Z)) + Coenzyme A; enzyme: Diacylglycerol O-acyltransferase

Proteins
Glycerol-3-phosphate dehydrogenase [NAD(+)], cytoplasmic (Gpd1, P13707)

Metabolites
Coenzyme A; DG(14:0/22:6(4Z,7Z,10Z,13Z,16Z,19Z)/0:0); Dihydroxyacetone phosphate; Docosahexaenoyl-CoA; Glycerol 3-phosphate; Gondoyl-CoA; Hydrogen Ion; LysoPA(14:0/0:0); NAD; NADH; PA(14:0/22:6(4Z,7Z,10Z,13Z,16Z,19Z)); Phosphate; Tetradecanoyl-CoA ; TG(14:0/22:6(4Z,7Z,10Z,13Z,16Z,19Z)/20:1(11Z)); Water

Pathway: De Novo Triacylglycerol Biosynthesis TG(14:0/22:6(4Z,7Z,10Z,13Z,16Z,19Z)/20:1(11Z)) (PW133903)